Drug metabolism - cytochrome P450 in Lactiplantibacillus plantarum WCFS1
Subsystem of model_lp7 (SystemsBioinformatics/pub-data), a genome-scale metabolic model of Lactiplantibacillus plantarum WCFS1. It holds 5 reactions and 4 genes.

- NAD+ + 4-Hydroxy-5-phenyltetrahydro-1,3-oxazin-2-one ⇌ 5-Phenyl-1,3-oxazinane-2,4-dione + H+ + NADH in the C 00001. R08310 (4-Hydroxy-5-phenyltetrahydro-1,3-oxazin-2-one+NAD+<=>5-Phenyl-1,3-oxazinane-2,4-dione+NADH+H+), encoded by lp_2873 or lp_1665 or lp_2346 or lp_1521. KEGG R08310.
- 2-Phenyl-1,3-propanediol monocarbamate + NAD+ ⇌ 3-Carbamoyl-2-phenylpropionaldehyde + H+ + NADH in the C 00001. R08306 (2-Phenyl-1,3-propanediolmonocarbamate+NAD+<=>3-Carbamoyl-2-phenylpropionaldehyde+NADH+H+), encoded by lp_2873 or lp_2346 or lp_1665 or lp_1521. KEGG R08306.
- Aldoifosfamide ⇌ Isophosphoramide mustard + Acrolein in the C 00001. R08289 (Aldoifosfamide<=>Isophosphoramidemustard+Acrolein), no gene assigned. KEGG R08289.
- Aldophosphamide ⇌ Phosphoramide mustard + Acrolein in the C 00001. R08279 (Aldophosphamide<=>Phosphoramidemustard+Acrolein), no gene assigned. KEGG R08279.
- Aldophosphamide + H+ + NADH ⇌ NAD+ + Alcophosphamide in the C 00001. R08281 (Aldophosphamide+NADH+H+<=>Alcophosphamide+NAD+), encoded by lp_1665 or lp_1521 or lp_2873 or lp_2346. KEGG R08281.